One subsystem of BF_SR_Cellulose (itsamit/BovineGut), a genome-scale metabolic model of an organism or community that the file does not name: 8 reactions and 6 genes.
The model file names no subsystems; reactions are grouped by the subsystem or pathway that their identifiers have in BiGG, VMH, KEGG or MetaCyc, so a group may be only a fragment of its pathway.

reaction | equation | compartment | EC | gene rule | PMID
rxn11610 | 4-Carboxy-2-hydroxymuconate semialdehyde + H2O <=> 4-Methylene-2-oxoglutarate + Formate + H+ | c0sr | 3.7.1.- | fig|6666666.1104745.peg.1707 | -
4-Carboxymuconolactone carboxy-lyase | 4-Carboxymuconolactone + H+ => 3-oxoadipate-enol-lactone + CO2 | c0sr | 4.1.1.44 | fig|6666666.1104745.peg.1158 or fig|6666666.1104745.peg.433 | -
rxn03873 | 6-Ketoxycyclohex-1-ene-1-carboxyl-CoA + 2 H2O <=> 3-Hydroxypimelyl-CoA + H+ | c0sr | 3.7.1.-, 3.7.1.21 | fig|6666666.1104745.peg.1707 | -
(S)-3-Hydroxybutanoyl-CoA:NADP+ oxidoreductase | NADP + (S)-3-Hydroxybutyryl-CoA <=> NADPH + Acetoacetyl-CoA + H+ | c0bf | 1.1.1.157 | fig|6666666.1032887.peg.3544 or fig|6666666.1032887.peg.3544 | -
rxn11610 | 4-Carboxy-2-hydroxymuconate semialdehyde + H2O <=> 4-Methylene-2-oxoglutarate + Formate + H+ | c0bf | 3.7.1.- | fig|6666666.1032887.peg.2174 | -
4-Carboxymuconolactone carboxy-lyase | 4-Carboxymuconolactone + H+ => 3-oxoadipate-enol-lactone + CO2 | c0bf | 4.1.1.44 | fig|6666666.1032887.peg.126 | -
rxn03873 | 6-Ketoxycyclohex-1-ene-1-carboxyl-CoA + 2 H2O <=> 3-Hydroxypimelyl-CoA + H+ | c0bf | 3.7.1.-, 3.7.1.21 | fig|6666666.1032887.peg.2174 | -
Glutaconyl-1-CoA carboxy-lyase | H+ + Glutaconyl-1-CoA => CO2 + Crotonyl-CoA | c0bf | 4.1.1.70, 7.2.4.e | - | -

Subsystem: Benzoate degradation